Steroid hormone biosynthesis in Veillonella sp. CAG:933 (metagenomic species pangenome msp_0483)
Subsystem of Gut microbiome atlas model msp_0483, a genome-scale metabolic model of Veillonella sp. CAG:933 (metagenomic species pangenome msp_0483). It holds 4 reactions.
The model file names no subsystems; reactions are grouped by the subsystem or pathway that their identifiers have in BiGG, VMH, KEGG or MetaCyc, so a group may be only a fragment of its pathway.

reaction | equation | compartment | EC | gene rule | PMID
Cortolone:NAD+ oxidoreductase | NADH + H+ + Urocortisone → NAD + Cortolone | cytosol | 1.1.1.53 | - | -
Cortol:NAD+ oxidoreductase | NADH + H+ + Urocortisol → NAD + Cortol | cytosol | 1.1.1.53 | - | -
3alpha,20alpha,21-Trihydroxy-5beta-pregnane-11-one:NAD+ | NADH + H+ + 5beta-Pregnane-3alpha,21-diol-11,20-dione → NAD + 3alpha,20alpha,21-Trihydroxy-5beta-pregnane-11-one | cytosol | 1.1.1.53 | - | -
Pregnanediol:NAD+ oxidoreductase | NADH + H+ + 3alpha-Hydroxy-5beta-pregnane-20-one → NAD + Diol | cytosol | 1.1.1.53 | - | -